One subsystem of Path2Models BMID000000141684, a genome-scale metabolic model of Agrobacterium vitis (strain S4 / ATCC BAA-846): 15 reactions and 17 genes.
The model assigns no subsystems; reactions are grouped by the KEGG pathway of their KEGG reaction, so a group may be only a fragment of its pathway. Arrows are two-way because the pipeline did not curate directions.

1. (S)-3-Hydroxybutanoyl-CoA hydro-lyase, EC 4.2.1.-, 4.2.1.116, 4.2.1.17, 4.2.1.55
   H2O + crotonoyl-CoA(4-) <=> (S)-3-hydroxybutanoyl-CoA(4-)  (intracellular)
   Genes: Avi_0597 or MetaCyc_GH2Y_4925_MONOMER or MetaCyc_GH2Y_472_MONOMER or MetaCyc_GH2Y_756_MONOMER or MetaCyc_GH2Y_1908_MONOMER

2. R07833, EC 2.3.1.-
   CoA + 3-hydroxy-5- oxohexanoyl-CoA <=> acetyl-CoA(4-) + (S)-3-hydroxybutanoyl-CoA(4-)  (intracellular)
   Genes: Avi_0277

3. 4-Nitrophenyl phosphate phosphohydrolase, EC 3.1.3.1, 3.1.3.2, 3.1.3.41
   H2O + 4-nitrophenyl phosphate <=> H(+) + 4-nitrophenolate + phosphate  (intracellular)
   Genes: Avi_0605 or Avi_4157 or Avi_0609

4. R07697, EC 1.14.-.-
   boric acid + phenol <=> phenylboronic acid + dioxygen  (intracellular)
   Genes: Avi_8251

5. R05265, EC 1.14.-.-
   3 H(+) + 2-hydroxy-4-nitrophenolate + dioxygen <=> nitrite + H2O + benzene-1,2,4-triol  (intracellular)
   Genes: Avi_8251

6. nitrobenzene 1,2-dioxygenase, EC 1.14.-.-
   H(+) + dioxygen + nitrobenzene <=> nitrite + catechol  (intracellular)
   Genes: Avi_8251

7. Anthranilate,NADH:oxygen oxidoreductase (1,2-hydroxylating, deaminating, decarboxylating), EC 1.14.12.1
   3 H(+) + NADH(2-) + anthranilate + dioxygen <=> CO(2) + NH4(+) + catechol + NAD(+)  (intracellular)
   Genes: Avi_1426 or Avi_7682

8. Anthranilate,NADPH:oxygen oxidoreductase (1,2-hydroxylating, deaminating, decarboxylating), EC 1.14.12.1
   3 H(+) + anthranilate + dioxygen + NADPH <=> CO(2) + NH4(+) + catechol + NADP(+)  (intracellular)
   Genes: Avi_1426 or Avi_7682

9. aniline dioxygenase, EC 1.14.-.-
   dioxygen + aniline <=> NH4(+) + catechol  (intracellular)
   Genes: Avi_8251

10. Acylamide aminohydrolase, EC 3.5.1.13, 3.5.1.4, 3.5.5.1
   H2O + benzamide <=> NH4(+) + benzoate  (intracellular)
   Genes: Avi_5271 or Avi_7092

11. vanillate:oxygen oxidoreductase (demethylating), EC 1.14.13.82
   H2O + 3,4-dihydroxybenzoate + formaldehyde + NAD(+) <=> H(+) + NADH(2-) + dioxygen + vanillate  (intracellular)
   Genes: Avi_5560

12. vanillin:NAD oxidoreductase, EC 1.2.1.67
   H2O + vanillin + NAD(+) <=> 2 H(+) + NADH(2-) + vanillate  (intracellular)
   Genes: MetaCyc_GH2Y_3356_MONOMER

13. RXN-2.c, EC 2.1.1.-
   3,4-dihydroxybenzoate + 5-methyltetrahydrofolate(2-) <=> (6S)-5,6,7,8-tetrahydrofolate + vanillate  (intracellular)
   Genes: Avi_5560 or MetaCyc_GH2Y_3657_MONOMER

14. 3-O-methylgallate:tetrahydrofolate N-methyltransferase, EC 2.1.1.-
   5-methyltetrahydrofolate(2-) + gallate <=> 3-O-methylgallate + (6S)-5,6,7,8-tetrahydrofolate  (intracellular)
   Genes: Avi_5560

15. R07668, EC 2.1.1.-
   H(+) + cob(I)alamin + vanillate <=> 3,4-dihydroxybenzoate + Methylcobalamin  (intracellular)
   Genes: Avi_5560

Subsystem: Aminobenzoate degradation